One subsystem of AGORA2 Thalassobacillus massiliensis TM 1, a genome-scale metabolic model of Thalassobacillus massiliensis TM 1, version 2.01: 155 reactions and 161 genes (part 2 of 2).

reaction | equation | compartment | EC | gene rule | PMID
Glycerol Transport via Channel | Glycerol [cytosol] <=> Glycerol [extracellular space] | several | - | Thalassobacillus_massiliensis_TM_1.RAST.CDS.1334 | -
Glycyl-L-glutamine transport via ABC system | ATP [cytosol] + Glycyl-L-glutamine [extracellular space] + Water [cytosol] => ADP [cytosol] + Glycyl-L-glutamine [cytosol] + proton [cytosol] + hydrogenphosphate [cytosol] | several | - | (Thalassobacillus_massiliensis_TM_1.RAST.CDS.2321 or Thalassobacillus_massiliensis_TM_1.RAST.CDS.1085 or Thalassobacillus_massiliensis_TM_1.RAST.CDS.3161) or (Thalassobacillus_massiliensis_TM_1.RAST.CDS.2319 or Thalassobacillus_massiliensis_TM_1.RAST.CDS.2334 or Thalassobacillus_massiliensis_TM_1.RAST.CDS.3155) or (Thalassobacillus_massiliensis_TM_1.RAST.CDS.3156 or Thalassobacillus_massiliensis_TM_1.RAST.CDS.1084 or Thalassobacillus_massiliensis_TM_1.RAST.CDS.2320) or Thalassobacillus_massiliensis_TM_1.RAST.CDS.1086 or (Thalassobacillus_massiliensis_TM_1.RAST.CDS.2317 or Thalassobacillus_massiliensis_TM_1.RAST.CDS.3157) | -
Glycyl-L-glutamate transport via ABC system | ATP [cytosol] + Glycyl-L-glutamate [extracellular space] + Water [cytosol] => ADP [cytosol] + Glycyl-L-glutamate [cytosol] + proton [cytosol] + hydrogenphosphate [cytosol] | several | - | (Thalassobacillus_massiliensis_TM_1.RAST.CDS.1085 or Thalassobacillus_massiliensis_TM_1.RAST.CDS.3161 or Thalassobacillus_massiliensis_TM_1.RAST.CDS.2321) or (Thalassobacillus_massiliensis_TM_1.RAST.CDS.2319 or Thalassobacillus_massiliensis_TM_1.RAST.CDS.2334 or Thalassobacillus_massiliensis_TM_1.RAST.CDS.3155) or (Thalassobacillus_massiliensis_TM_1.RAST.CDS.1084 or Thalassobacillus_massiliensis_TM_1.RAST.CDS.2320 or Thalassobacillus_massiliensis_TM_1.RAST.CDS.3156) or Thalassobacillus_massiliensis_TM_1.RAST.CDS.1086 or (Thalassobacillus_massiliensis_TM_1.RAST.CDS.3157 or Thalassobacillus_massiliensis_TM_1.RAST.CDS.2317) | -
Transport of Glycylleucine by the Apical Pept1 Amino Acid Transporters | Glycylleucine [extracellular space] + proton [extracellular space] => Glycylleucine [cytosol] + proton [cytosol] | several | - | (Thalassobacillus_massiliensis_TM_1.RAST.CDS.2321 or Thalassobacillus_massiliensis_TM_1.RAST.CDS.1085 or Thalassobacillus_massiliensis_TM_1.RAST.CDS.3161) or (Thalassobacillus_massiliensis_TM_1.RAST.CDS.2319 or Thalassobacillus_massiliensis_TM_1.RAST.CDS.3155 or Thalassobacillus_massiliensis_TM_1.RAST.CDS.2334) or (Thalassobacillus_massiliensis_TM_1.RAST.CDS.3156 or Thalassobacillus_massiliensis_TM_1.RAST.CDS.2320 or Thalassobacillus_massiliensis_TM_1.RAST.CDS.1084) or Thalassobacillus_massiliensis_TM_1.RAST.CDS.1086 or (Thalassobacillus_massiliensis_TM_1.RAST.CDS.2317 or Thalassobacillus_massiliensis_TM_1.RAST.CDS.3157) | -
Glycyl-L-methionine transport via ABC system | ATP [cytosol] + Glycyl-L-methionine [extracellular space] + Water [cytosol] => ADP [cytosol] + Glycyl-L-methionine [cytosol] + proton [cytosol] + hydrogenphosphate [cytosol] | several | - | (Thalassobacillus_massiliensis_TM_1.RAST.CDS.2321 or Thalassobacillus_massiliensis_TM_1.RAST.CDS.1085 or Thalassobacillus_massiliensis_TM_1.RAST.CDS.3161) or (Thalassobacillus_massiliensis_TM_1.RAST.CDS.2319 or Thalassobacillus_massiliensis_TM_1.RAST.CDS.3155 or Thalassobacillus_massiliensis_TM_1.RAST.CDS.2334) or (Thalassobacillus_massiliensis_TM_1.RAST.CDS.2320 or Thalassobacillus_massiliensis_TM_1.RAST.CDS.1084 or Thalassobacillus_massiliensis_TM_1.RAST.CDS.3156) or Thalassobacillus_massiliensis_TM_1.RAST.CDS.1086 or (Thalassobacillus_massiliensis_TM_1.RAST.CDS.3157 or Thalassobacillus_massiliensis_TM_1.RAST.CDS.2317) | -
Glycyl-L-phenylalanine transport via ABC system | ATP [cytosol] + Glycylphenylalanine [extracellular space] + Water [cytosol] => ADP [cytosol] + Glycylphenylalanine [cytosol] + proton [cytosol] + hydrogenphosphate [cytosol] | several | - | (Thalassobacillus_massiliensis_TM_1.RAST.CDS.2321 or Thalassobacillus_massiliensis_TM_1.RAST.CDS.3161 or Thalassobacillus_massiliensis_TM_1.RAST.CDS.1085) or (Thalassobacillus_massiliensis_TM_1.RAST.CDS.3155 or Thalassobacillus_massiliensis_TM_1.RAST.CDS.2334 or Thalassobacillus_massiliensis_TM_1.RAST.CDS.2319) or (Thalassobacillus_massiliensis_TM_1.RAST.CDS.3156 or Thalassobacillus_massiliensis_TM_1.RAST.CDS.2320 or Thalassobacillus_massiliensis_TM_1.RAST.CDS.1084) or Thalassobacillus_massiliensis_TM_1.RAST.CDS.1086 or (Thalassobacillus_massiliensis_TM_1.RAST.CDS.2317 or Thalassobacillus_massiliensis_TM_1.RAST.CDS.3157) | -
Glycyl-L-proline transport via ABC system | ATP [cytosol] + Glycylproline [extracellular space] + Water [cytosol] => ADP [cytosol] + Glycylproline [cytosol] + proton [cytosol] + hydrogenphosphate [cytosol] | several | - | (Thalassobacillus_massiliensis_TM_1.RAST.CDS.1085 or Thalassobacillus_massiliensis_TM_1.RAST.CDS.3161 or Thalassobacillus_massiliensis_TM_1.RAST.CDS.2321) or (Thalassobacillus_massiliensis_TM_1.RAST.CDS.2319 or Thalassobacillus_massiliensis_TM_1.RAST.CDS.3155 or Thalassobacillus_massiliensis_TM_1.RAST.CDS.2334) or (Thalassobacillus_massiliensis_TM_1.RAST.CDS.3156 or Thalassobacillus_massiliensis_TM_1.RAST.CDS.1084 or Thalassobacillus_massiliensis_TM_1.RAST.CDS.2320) or Thalassobacillus_massiliensis_TM_1.RAST.CDS.1086 or (Thalassobacillus_massiliensis_TM_1.RAST.CDS.2317 or Thalassobacillus_massiliensis_TM_1.RAST.CDS.3157) | -
Glycyl-L-tyrosine transport via ABC system | ATP [cytosol] + Glycyl-L-tyrosine [extracellular space] + Water [cytosol] => ADP [cytosol] + Glycyl-L-tyrosine [cytosol] + proton [cytosol] + hydrogenphosphate [cytosol] | several | - | (Thalassobacillus_massiliensis_TM_1.RAST.CDS.2321 or Thalassobacillus_massiliensis_TM_1.RAST.CDS.1085 or Thalassobacillus_massiliensis_TM_1.RAST.CDS.3161) or (Thalassobacillus_massiliensis_TM_1.RAST.CDS.2319 or Thalassobacillus_massiliensis_TM_1.RAST.CDS.3155 or Thalassobacillus_massiliensis_TM_1.RAST.CDS.2334) or (Thalassobacillus_massiliensis_TM_1.RAST.CDS.1084 or Thalassobacillus_massiliensis_TM_1.RAST.CDS.2320 or Thalassobacillus_massiliensis_TM_1.RAST.CDS.3156) or Thalassobacillus_massiliensis_TM_1.RAST.CDS.1086 or (Thalassobacillus_massiliensis_TM_1.RAST.CDS.2317 or Thalassobacillus_massiliensis_TM_1.RAST.CDS.3157) | -
H2O Transport via Diffusion | Water [extracellular space] <=> Water [cytosol] | several | - | - | -
Heme transport via ABC system | ATP [cytosol] + Water [cytosol] + Protoheme [extracellular space] => ADP [cytosol] + proton [cytosol] + Protoheme [cytosol] + hydrogenphosphate [cytosol] | several | 3.6.3.41 | - | -
hexanesulfonate transport via ABC system | ATP [cytosol] + Water [cytosol] + hexanesulfonate [extracellular space] => ADP [cytosol] + proton [cytosol] + hexanesulfonate [cytosol] + hydrogenphosphate [cytosol] | several | - | Thalassobacillus_massiliensis_TM_1.RAST.CDS.660 and unknown gene and Thalassobacillus_massiliensis_TM_1.RAST.CDS.662 | -
Mercury (Hg+2) ABC transporter | ATP [cytosol] + Water [cytosol] + Hg2+ [cytosol] => ADP [cytosol] + proton [cytosol] + Hg2+ [extracellular space] + hydrogenphosphate [cytosol] | several | - | Thalassobacillus_massiliensis_TM_1.RAST.CDS.2676 or Thalassobacillus_massiliensis_TM_1.RAST.CDS.1006 or Thalassobacillus_massiliensis_TM_1.RAST.CDS.520 or Thalassobacillus_massiliensis_TM_1.RAST.CDS.1138 | -
Hypoxanthine transport irreversible | Hypoxanthine [extracellular space] => Hypoxanthine [cytosol] | several | - | Thalassobacillus_massiliensis_TM_1.RAST.CDS.2105 or Thalassobacillus_massiliensis_TM_1.RAST.CDS.769 | -
L-isoleucine transport via ABC system | ATP [cytosol] + Water [cytosol] + L-isoleucine [extracellular space] => ADP [cytosol] + proton [cytosol] + L-isoleucine [cytosol] + hydrogenphosphate [cytosol] | several | - | Thalassobacillus_massiliensis_TM_1.RAST.CDS.619 or Thalassobacillus_massiliensis_TM_1.RAST.CDS.618 or Thalassobacillus_massiliensis_TM_1.RAST.CDS.621 or Thalassobacillus_massiliensis_TM_1.RAST.CDS.620 or Thalassobacillus_massiliensis_TM_1.RAST.CDS.622 | -
L-isoleucine reversible transport via proton symport | proton [extracellular space] + L-isoleucine [extracellular space] <=> proton [cytosol] + L-isoleucine [cytosol] | several | - | Thalassobacillus_massiliensis_TM_1.RAST.CDS.2696 or Thalassobacillus_massiliensis_TM_1.RAST.CDS.2681 or Thalassobacillus_massiliensis_TM_1.RAST.CDS.1673 | -
Inosine Transport in via Proton Symport, Reversible | proton [extracellular space] + Inosine [extracellular space] <=> proton [cytosol] + Inosine [cytosol] | several | - | Thalassobacillus_massiliensis_TM_1.RAST.CDS.2111 | -
isethionate transport via ABC system | ATP [cytosol] + Water [cytosol] + Isethionic acid [extracellular space] => ADP [cytosol] + proton [cytosol] + Isethionic acid [cytosol] + hydrogenphosphate [cytosol] | several | - | Thalassobacillus_massiliensis_TM_1.RAST.CDS.660 and unknown gene and Thalassobacillus_massiliensis_TM_1.RAST.CDS.662 | -
lactose transport via ABC system (import) | ATP [cytosol] + Water [cytosol] + Lactose [extracellular space] => ADP [cytosol] + proton [cytosol] + Lactose [cytosol] + hydrogenphosphate [cytosol] | several | - | unknown genes and Thalassobacillus_massiliensis_TM_1.RAST.CDS.1301 | -
L-cysteate transport via ABC system | L-cysteate(1-) [extracellular space] + ATP [cytosol] + Water [cytosol] => L-cysteate(1-) [cytosol] + ADP [cytosol] + proton [cytosol] + hydrogenphosphate [cytosol] | several | - | Thalassobacillus_massiliensis_TM_1.RAST.CDS.660 and unknown gene and Thalassobacillus_massiliensis_TM_1.RAST.CDS.662 | -
L-leucine transport via ABC system | ATP [cytosol] + Water [cytosol] + L-leucine [extracellular space] => ADP [cytosol] + proton [cytosol] + L-leucine [cytosol] + hydrogenphosphate [cytosol] | several | - | Thalassobacillus_massiliensis_TM_1.RAST.CDS.619 or Thalassobacillus_massiliensis_TM_1.RAST.CDS.618 or Thalassobacillus_massiliensis_TM_1.RAST.CDS.621 or Thalassobacillus_massiliensis_TM_1.RAST.CDS.620 or Thalassobacillus_massiliensis_TM_1.RAST.CDS.622 | -
L-leucine reversible transport via proton symport | proton [extracellular space] + L-leucine [extracellular space] <=> proton [cytosol] + L-leucine [cytosol] | several | - | Thalassobacillus_massiliensis_TM_1.RAST.CDS.2681 or Thalassobacillus_massiliensis_TM_1.RAST.CDS.1673 or Thalassobacillus_massiliensis_TM_1.RAST.CDS.2696 | -
L-Lactate Reversible Transport via Proton Symport | proton [extracellular space] + L-lactate [extracellular space] <=> proton [cytosol] + L-lactate [cytosol] | several | - | Thalassobacillus_massiliensis_TM_1.RAST.CDS.445 | -
Transport of malonate [extraorganism-cytosol](secondary symport) | Malonate [extracellular space] + Sodium [extracellular space] <=> Malonate [cytosol] + Sodium [cytosol] | several | - | Thalassobacillus_massiliensis_TM_1.RAST.CDS.1246 and Thalassobacillus_massiliensis_TM_1.RAST.CDS.1245 | -
maltohexaose transport via ABC system | ATP [cytosol] + Water [cytosol] + Maltohexaose [extracellular space] => ADP [cytosol] + proton [cytosol] + Maltohexaose [cytosol] + hydrogenphosphate [cytosol] | several | - | Thalassobacillus_massiliensis_TM_1.RAST.CDS.1321 | -
Maltotriose transport via ABC system | ATP [cytosol] + Water [cytosol] + maltotriose [extracellular space] => ADP [cytosol] + proton [cytosol] + maltotriose [cytosol] + hydrogenphosphate [cytosol] | several | 3.6.3 | unknown genes and Thalassobacillus_massiliensis_TM_1.RAST.CDS.1321 and unknown gene | -
maltose transport via ABC system | ATP [cytosol] + Water [cytosol] + Maltose [extracellular space] => ADP [cytosol] + proton [cytosol] + Maltose [cytosol] + hydrogenphosphate [cytosol] | several | 3.6.3.19 | ((Thalassobacillus_massiliensis_TM_1.RAST.CDS.2460 or Thalassobacillus_massiliensis_TM_1.RAST.CDS.1223 or Thalassobacillus_massiliensis_TM_1.RAST.CDS.2477) and (Thalassobacillus_massiliensis_TM_1.RAST.CDS.1448 or Thalassobacillus_massiliensis_TM_1.RAST.CDS.2461 or Thalassobacillus_massiliensis_TM_1.RAST.CDS.1222 or Thalassobacillus_massiliensis_TM_1.RAST.CDS.2478) and (Thalassobacillus_massiliensis_TM_1.RAST.CDS.1221 or Thalassobacillus_massiliensis_TM_1.RAST.CDS.2462)) or Thalassobacillus_massiliensis_TM_1.RAST.CDS.2198 or (unknown gene and Thalassobacillus_massiliensis_TM_1.RAST.CDS.1301 and unknown gene) or (Thalassobacillus_massiliensis_TM_1.RAST.CDS.1321 and unknown genes | -
maltose transport via PEP:Pyr PTS | Maltose [extracellular space] + Phosphoenolpyruvate [cytosol] => Maltose 6-phosphate [cytosol] + Pyruvate [cytosol] | several | - | unknown genes and Thalassobacillus_massiliensis_TM_1.RAST.CDS.1059 and unknown gene | -
D-mannose transport via PEP:Pyr PTS | D-Mannose [extracellular space] + Phosphoenolpyruvate [cytosol] => D-Mannose 6-phosphate [cytosol] + Pyruvate [cytosol] | several | - | Thalassobacillus_massiliensis_TM_1.RAST.CDS.1327 and Thalassobacillus_massiliensis_TM_1.RAST.CDS.1327 and Thalassobacillus_massiliensis_TM_1.RAST.CDS.1059 and unknown gene and Thalassobacillus_massiliensis_TM_1.RAST.CDS.1327 | -
L-methionyl-L-alanine transport via ABC system | ATP [cytosol] + Water [cytosol] + L-methionyl-L-alanine [extracellular space] => ADP [cytosol] + proton [cytosol] + L-methionyl-L-alanine [cytosol] + hydrogenphosphate [cytosol] | several | - | (Thalassobacillus_massiliensis_TM_1.RAST.CDS.2321 or Thalassobacillus_massiliensis_TM_1.RAST.CDS.3161 or Thalassobacillus_massiliensis_TM_1.RAST.CDS.1085) or (Thalassobacillus_massiliensis_TM_1.RAST.CDS.2334 or Thalassobacillus_massiliensis_TM_1.RAST.CDS.3155 or Thalassobacillus_massiliensis_TM_1.RAST.CDS.2319) or (Thalassobacillus_massiliensis_TM_1.RAST.CDS.3156 or Thalassobacillus_massiliensis_TM_1.RAST.CDS.1084 or Thalassobacillus_massiliensis_TM_1.RAST.CDS.2320) or Thalassobacillus_massiliensis_TM_1.RAST.CDS.1086 or (Thalassobacillus_massiliensis_TM_1.RAST.CDS.3157 or Thalassobacillus_massiliensis_TM_1.RAST.CDS.2317) | -
D-methionine transport via ABC system | ATP [cytosol] + Water [cytosol] + D-Methionine [extracellular space] => ADP [cytosol] + proton [cytosol] + D-Methionine [cytosol] + hydrogenphosphate [cytosol] | several | - | unknown gene and (Thalassobacillus_massiliensis_TM_1.RAST.CDS.2486 or Thalassobacillus_massiliensis_TM_1.RAST.CDS.988) and (Thalassobacillus_massiliensis_TM_1.RAST.CDS.989 or Thalassobacillus_massiliensis_TM_1.RAST.CDS.2485) | -
L-methionine S-oxide transport via ABC system | ATP [cytosol] + Water [cytosol] + L-Methionine Sulfoxide [extracellular space] => ADP [cytosol] + proton [cytosol] + L-Methionine Sulfoxide [cytosol] + hydrogenphosphate [cytosol] | several | - | (Thalassobacillus_massiliensis_TM_1.RAST.CDS.2486 or Thalassobacillus_massiliensis_TM_1.RAST.CDS.988) and (Thalassobacillus_massiliensis_TM_1.RAST.CDS.989 or Thalassobacillus_massiliensis_TM_1.RAST.CDS.2485) and unknown gene | -
L-methionine R-oxide transport via ABC system | ATP [cytosol] + Water [cytosol] + L-methionine-R-sulfoxide [extracellular space] => ADP [cytosol] + proton [cytosol] + L-methionine-R-sulfoxide [cytosol] + hydrogenphosphate [cytosol] | several | - | unknown gene and (Thalassobacillus_massiliensis_TM_1.RAST.CDS.988 or Thalassobacillus_massiliensis_TM_1.RAST.CDS.2486) and (Thalassobacillus_massiliensis_TM_1.RAST.CDS.2485 or Thalassobacillus_massiliensis_TM_1.RAST.CDS.989) | -
L-methionine transport via ABC system | ATP [cytosol] + Water [cytosol] + L-methionine [extracellular space] => ADP [cytosol] + proton [cytosol] + L-methionine [cytosol] + hydrogenphosphate [cytosol] | several | - | unknown gene and (Thalassobacillus_massiliensis_TM_1.RAST.CDS.988 or Thalassobacillus_massiliensis_TM_1.RAST.CDS.2486) and (Thalassobacillus_massiliensis_TM_1.RAST.CDS.989 or Thalassobacillus_massiliensis_TM_1.RAST.CDS.2485) | -
mannitol transport via PEP:Pyr PTS | D-Mannitol [extracellular space] + Phosphoenolpyruvate [cytosol] => D-Mannitol 1-phosphate [cytosol] + Pyruvate [cytosol] | several | - | Thalassobacillus_massiliensis_TM_1.RAST.CDS.822 and Thalassobacillus_massiliensis_TM_1.RAST.CDS.822 and Thalassobacillus_massiliensis_TM_1.RAST.CDS.822 and Thalassobacillus_massiliensis_TM_1.RAST.CDS.1059 and unknown gene | -
manganese transport via ABC system | ATP [cytosol] + Water [cytosol] + Mn2+ [extracellular space] => ADP [cytosol] + proton [cytosol] + Mn2+ [cytosol] + hydrogenphosphate [cytosol] | several | 3.6.3.35 | Thalassobacillus_massiliensis_TM_1.RAST.CDS.797 and Thalassobacillus_massiliensis_TM_1.RAST.CDS.796 and Thalassobacillus_massiliensis_TM_1.RAST.CDS.795 and unknown gene | -
MOPS transport via ABC system | ATP [cytosol] + Water [cytosol] + 3-(n-Morpholino)Propanesulfonic Acid [extracellular space] => ADP [cytosol] + proton [cytosol] + 3-(n-Morpholino)Propanesulfonic Acid [cytosol] + hydrogenphosphate [cytosol] | several | - | Thalassobacillus_massiliensis_TM_1.RAST.CDS.662 and Thalassobacillus_massiliensis_TM_1.RAST.CDS.660 and unknown gene | -
methanesulfonate transport via ABC system (periplasm) | ATP [cytosol] + Water [cytosol] + methanesulfonate [extracellular space] => ADP [cytosol] + proton [cytosol] + methanesulfonate [cytosol] + hydrogenphosphate [cytosol] | several | - | Thalassobacillus_massiliensis_TM_1.RAST.CDS.662 and Thalassobacillus_massiliensis_TM_1.RAST.CDS.660 and unknown gene | -
Sodium Proton Antiporter (H:Na Is 1:1) | proton [extracellular space] + Sodium [cytosol] <=> proton [cytosol] + Sodium [extracellular space] | several | - | (Thalassobacillus_massiliensis_TM_1.RAST.CDS.2103 or Thalassobacillus_massiliensis_TM_1.RAST.CDS.2812 or Thalassobacillus_massiliensis_TM_1.RAST.CDS.565 or Thalassobacillus_massiliensis_TM_1.RAST.CDS.975 or Thalassobacillus_massiliensis_TM_1.RAST.CDS.2345 or Thalassobacillus_massiliensis_TM_1.RAST.CDS.2867 or Thalassobacillus_massiliensis_TM_1.RAST.CDS.193 or Thalassobacillus_massiliensis_TM_1.RAST.CDS.1845) or (Thalassobacillus_massiliensis_TM_1.RAST.CDS.1393 and (Thalassobacillus_massiliensis_TM_1.RAST.CDS.2812 or Thalassobacillus_massiliensis_TM_1.RAST.CDS.2103 or Thalassobacillus_massiliensis_TM_1.RAST.CDS.565 or Thalassobacillus_massiliensis_TM_1.RAST.CDS.2867 or Thalassobacillus_massiliensis_TM_1.RAST.CDS.193 or Thalassobacillus_massiliensis_TM_1.RAST.CDS.2345 or Thalassobacillus_massiliensis_TM_1.RAST.CDS.975 or Thalassobacillus_massiliensis_TM_1.RAST.CDS.1845)) | -
Transport of Ammonium ion | Ammonium [extracellular space] <=> Ammonium [cytosol] | several | 3.2.1.18 | - | -
nitrite transport in via proton symport, reversible | proton [extracellular space] + Nitrite [extracellular space] <=> proton [cytosol] + Nitrite [cytosol] | several | - | Thalassobacillus_massiliensis_TM_1.RAST.CDS.1198 or Thalassobacillus_massiliensis_TM_1.RAST.CDS.186 | -
nitrate transport in via proton symport | proton [extracellular space] + Nitrate [extracellular space] => proton [cytosol] + Nitrate [cytosol] | several | - | Thalassobacillus_massiliensis_TM_1.RAST.CDS.186 or Thalassobacillus_massiliensis_TM_1.RAST.CDS.1198 | -
O2 transport in via diffusion | O2 [extracellular space] => O2 [cytosol] | several | - | - | -
Octadecanoate transport via proton symport | proton [extracellular space] + octadecanoate (n-C18:0) [extracellular space] => proton [cytosol] + octadecanoate (n-C18:0) [cytosol] | several | - | - | -
Oxalate secretion by diffusion | oxalate(2-) [cytosol] => oxalate(2-) [extracellular space] | several | - | - | -
Lead (Pb+2) ABC transporter | ATP [cytosol] + Water [cytosol] + Lead [cytosol] => ADP [cytosol] + proton [cytosol] + Lead [extracellular space] + hydrogenphosphate [cytosol] | several | - | Thalassobacillus_massiliensis_TM_1.RAST.CDS.1138 or Thalassobacillus_massiliensis_TM_1.RAST.CDS.520 or Thalassobacillus_massiliensis_TM_1.RAST.CDS.2676 or Thalassobacillus_massiliensis_TM_1.RAST.CDS.1006 | -
phosphate transport via ABC system | ATP [cytosol] + Water [cytosol] + hydrogenphosphate [extracellular space] => ADP [cytosol] + proton [cytosol] + 2 hydrogenphosphate [cytosol] | several | 3.6.3.27 | Thalassobacillus_massiliensis_TM_1.RAST.CDS.3801 and Thalassobacillus_massiliensis_TM_1.RAST.CDS.3799 and Thalassobacillus_massiliensis_TM_1.RAST.CDS.3800 and (Thalassobacillus_massiliensis_TM_1.RAST.CDS.3798 or Thalassobacillus_massiliensis_TM_1.RAST.CDS.3797) | -
PIt7ir | 3 Sodium [extracellular space] + hydrogenphosphate [extracellular space] => 3 Sodium [cytosol] + hydrogenphosphate [cytosol] | several | - | Thalassobacillus_massiliensis_TM_1.RAST.CDS.3841 or Thalassobacillus_massiliensis_TM_1.RAST.CDS.3805 | -
Pantothenate sodium symporter | Sodium [extracellular space] + (R)-Pantothenate [extracellular space] => Sodium [cytosol] + (R)-Pantothenate [cytosol] | several | - | Thalassobacillus_massiliensis_TM_1.RAST.CDS.1152 or Thalassobacillus_massiliensis_TM_1.RAST.CDS.2502 or Thalassobacillus_massiliensis_TM_1.RAST.CDS.2532 | -
3-phenylpropionate transport via proton symport, reversible | proton [extracellular space] + Phenylpropanoate [extracellular space] <=> proton [cytosol] + Phenylpropanoate [cytosol] | several | - | Thalassobacillus_massiliensis_TM_1.RAST.CDS.4103 | -
L-proline transport via ABC system | ATP [cytosol] + Water [cytosol] + L-proline [extracellular space] => ADP [cytosol] + proton [cytosol] + hydrogenphosphate [cytosol] + L-proline [cytosol] | several | - | Thalassobacillus_massiliensis_TM_1.RAST.CDS.3413 or Thalassobacillus_massiliensis_TM_1.RAST.CDS.3414 | -
proline transporter | Sodium [extracellular space] + L-proline [extracellular space] <=> Sodium [cytosol] + L-proline [cytosol] | several | - | Thalassobacillus_massiliensis_TM_1.RAST.CDS.438 or (Thalassobacillus_massiliensis_TM_1.RAST.CDS.743 or Thalassobacillus_massiliensis_TM_1.RAST.CDS.2082) | -
Putrescine-ABC transport | ATP [cytosol] + Water [cytosol] + Putrescine [extracellular space] => ADP [cytosol] + proton [cytosol] + hydrogenphosphate [cytosol] + Putrescine [cytosol] | several | 3.6.3.31 | unknown genes and Thalassobacillus_massiliensis_TM_1.RAST.CDS.3508 and Thalassobacillus_massiliensis_TM_1.RAST.CDS.3511 and unknown gene and Thalassobacillus_massiliensis_TM_1.RAST.CDS.3512 and unknown gene | -
salicin transport via PEP:Pyr PTS | Phosphoenolpyruvate [cytosol] + Salicin [extracellular space] => Pyruvate [cytosol] + Salicin 6-phosphate [cytosol] | several | - | unknown gene and Thalassobacillus_massiliensis_TM_1.RAST.CDS.1059 and unknown genes | -
D sorbitol transport via PEPPyr PTS | Phosphoenolpyruvate [cytosol] + D-glucitol [extracellular space] => Pyruvate [cytosol] + D-Sorbitol 6-phosphate [cytosol] | several | - | unknown genes and Thalassobacillus_massiliensis_TM_1.RAST.CDS.1059 and unknown genes | -
L-serine reversible transport via proton symport | proton [extracellular space] + L-serine [extracellular space] <=> proton [cytosol] + L-serine [cytosol] | several | - | - | -
sulfate transport in via proton symport | proton [extracellular space] + sulfate [extracellular space] <=> proton [cytosol] + sulfate [cytosol] | several | - | Thalassobacillus_massiliensis_TM_1.RAST.CDS.2170 | -
spermidine transport via ABC system | ATP [cytosol] + Water [cytosol] + Spermidine [extracellular space] => ADP [cytosol] + proton [cytosol] + hydrogenphosphate [cytosol] + Spermidine [cytosol] | several | 3.6.3.31 | unknown gene and Thalassobacillus_massiliensis_TM_1.RAST.CDS.3512 and unknown gene and Thalassobacillus_massiliensis_TM_1.RAST.CDS.3508 and Thalassobacillus_massiliensis_TM_1.RAST.CDS.3511 and unknown genes | -
succinate transport via proton symport | proton [extracellular space] + Succinate [extracellular space] <=> proton [cytosol] + Succinate [cytosol] | several | - | - | -
sucrose transport via PEP:Pyr PTS | Phosphoenolpyruvate [cytosol] + Sucrose [extracellular space] => Pyruvate [cytosol] + Sucrose 6-phosphate [cytosol] | several | 2.7.1.69 | Thalassobacillus_massiliensis_TM_1.RAST.CDS.1185 and Thalassobacillus_massiliensis_TM_1.RAST.CDS.1185 and Thalassobacillus_massiliensis_TM_1.RAST.CDS.1059 and unknown gene | -
sulfoacetate transport via ABC system | ATP [cytosol] + Water [cytosol] + sulfoacetate [extracellular space] => ADP [cytosol] + proton [cytosol] + hydrogenphosphate [cytosol] + sulfoacetate [cytosol] | several | - | Thalassobacillus_massiliensis_TM_1.RAST.CDS.662 and unknown gene and Thalassobacillus_massiliensis_TM_1.RAST.CDS.660 | -
taurine transport via ABC system | ATP [cytosol] + Water [cytosol] + Taurine [extracellular space] => ADP [cytosol] + proton [cytosol] + hydrogenphosphate [cytosol] + Taurine [cytosol] | several | 3.6.3.36 | (Thalassobacillus_massiliensis_TM_1.RAST.CDS.660 and unknown gene and Thalassobacillus_massiliensis_TM_1.RAST.CDS.662) or Thalassobacillus_massiliensis_TM_1.RAST.CDS.409 | -
Thymidine Transport in via Proton Symport Reversible | proton [extracellular space] + Thymidine [extracellular space] <=> proton [cytosol] + Thymidine [cytosol] | several | - | Thalassobacillus_massiliensis_TM_1.RAST.CDS.2111 | -
thiamine transport via ABC system | ATP [cytosol] + Water [cytosol] + Thiamin [extracellular space] => ADP [cytosol] + proton [cytosol] + hydrogenphosphate [cytosol] + Thiamin [cytosol] | several | - | (Thalassobacillus_massiliensis_TM_1.RAST.CDS.2594 or Thalassobacillus_massiliensis_TM_1.RAST.CDS.2932) and (Thalassobacillus_massiliensis_TM_1.RAST.CDS.2933 or Thalassobacillus_massiliensis_TM_1.RAST.CDS.2595) and Thalassobacillus_massiliensis_TM_1.RAST.CDS.2930 | -
Thiamine Transport in via Proton Antiport | proton [cytosol] + Thiamin [extracellular space] <=> proton [extracellular space] + Thiamin [cytosol] | several | - | Thalassobacillus_massiliensis_TM_1.RAST.CDS.3353 | -
trehalose transport via PEP:Pyr PTS | Phosphoenolpyruvate [cytosol] + Trehalose [extracellular space] => Pyruvate [cytosol] + alpha,alpha-Trehalose 6-phosphate [cytosol] | several | 2.7.1.69 | Thalassobacillus_massiliensis_TM_1.RAST.CDS.1059 and unknown gene and (Thalassobacillus_massiliensis_TM_1.RAST.CDS.2797 or Thalassobacillus_massiliensis_TM_1.RAST.CDS.1748) and (Thalassobacillus_massiliensis_TM_1.RAST.CDS.1748 or Thalassobacillus_massiliensis_TM_1.RAST.CDS.2797) | -
L-tryptophan reversible transport via proton symport | proton [extracellular space] + L-tryptophan [extracellular space] <=> proton [cytosol] + L-tryptophan [cytosol] | several | - | Thalassobacillus_massiliensis_TM_1.RAST.CDS.2225 | -
uracil transport in via proton symport | proton [extracellular space] + uracil [extracellular space] => proton [cytosol] + uracil [cytosol] | several | - | Thalassobacillus_massiliensis_TM_1.RAST.CDS.3353 or Thalassobacillus_massiliensis_TM_1.RAST.CDS.3120 | -
Uridine Transport in via Proton Symport Reversible | proton [extracellular space] + Uridine [extracellular space] <=> proton [cytosol] + Uridine [cytosol] | several | - | Thalassobacillus_massiliensis_TM_1.RAST.CDS.2111 | -
L-valine transport via ABC system | ATP [cytosol] + Water [cytosol] + L-valine [extracellular space] => ADP [cytosol] + proton [cytosol] + hydrogenphosphate [cytosol] + L-valine [cytosol] | several | - | Thalassobacillus_massiliensis_TM_1.RAST.CDS.619 or Thalassobacillus_massiliensis_TM_1.RAST.CDS.618 or Thalassobacillus_massiliensis_TM_1.RAST.CDS.621 or Thalassobacillus_massiliensis_TM_1.RAST.CDS.620 or Thalassobacillus_massiliensis_TM_1.RAST.CDS.622 | -
L-valine reversible transport via proton symport | proton [extracellular space] + L-valine [extracellular space] <=> proton [cytosol] + L-valine [cytosol] | several | - | Thalassobacillus_massiliensis_TM_1.RAST.CDS.2696 or Thalassobacillus_massiliensis_TM_1.RAST.CDS.1673 or Thalassobacillus_massiliensis_TM_1.RAST.CDS.2681 | -
xanthine transport in via proton symport | proton [extracellular space] + Xanthine [extracellular space] => proton [cytosol] + Xanthine [cytosol] | several | - | Thalassobacillus_massiliensis_TM_1.RAST.CDS.629 or Thalassobacillus_massiliensis_TM_1.RAST.CDS.2822 | -
Major Facilitator (Mfs) Tcdb:2.A.18.6.3 | L-glutamate [extracellular space] + Sodium [extracellular space] => L-glutamate [cytosol] + Sodium [cytosol] | several | - | (Thalassobacillus_massiliensis_TM_1.RAST.CDS.1346 or Thalassobacillus_massiliensis_TM_1.RAST.CDS.1225 or Thalassobacillus_massiliensis_TM_1.RAST.CDS.2884) or Thalassobacillus_massiliensis_TM_1.RAST.CDS.300 | -
Major Facilitator(MFS) TCDB:2.A.1.14.6 | Chloride [extracellular space] <=> Chloride [cytosol] | several | - | - | -
Copper transport via ABC system | ATP [cytosol] + Cu2+ [extracellular space] + Water [cytosol] => ADP [cytosol] + Cu2+ [cytosol] + proton [cytosol] + hydrogenphosphate [cytosol] | several | 3.6.3.4 | Thalassobacillus_massiliensis_TM_1.RAST.CDS.1006 or Thalassobacillus_massiliensis_TM_1.RAST.CDS.2676 or Thalassobacillus_massiliensis_TM_1.RAST.CDS.520 or Thalassobacillus_massiliensis_TM_1.RAST.CDS.1138 | -
Copper export via ATPase | ATP [cytosol] + Cu2+ [cytosol] + Water [cytosol] => ADP [cytosol] + Cu2+ [extracellular space] + proton [cytosol] + hydrogenphosphate [cytosol] | several | 3.6.3, 3.6.3.4 | Thalassobacillus_massiliensis_TM_1.RAST.CDS.2676 or Thalassobacillus_massiliensis_TM_1.RAST.CDS.1006 or Thalassobacillus_massiliensis_TM_1.RAST.CDS.1138 or Thalassobacillus_massiliensis_TM_1.RAST.CDS.520 | -
magnesium transport via ABC system | ATP [cytosol] + Water [cytosol] + magnesium [extracellular space] => ADP [cytosol] + proton [cytosol] + magnesium [cytosol] + hydrogenphosphate [cytosol] | several | 3.6.3.2 | - | -
magnesium transport in/out via permease (no H+) | magnesium [cytosol] <=> magnesium [extracellular space] | several | - | Thalassobacillus_massiliensis_TM_1.RAST.CDS.2936 | -

Subsystem: Transport, extracellular